One subsystem of Path2Models BMID000000141480, a genome-scale metabolic model of Bordetella pertussis (strain CS): 1 reaction and 1 gene.
The model assigns no subsystems; reactions are grouped by the KEGG pathway of their KEGG reaction, so a group may be only a fragment of its pathway. Arrows are two-way because the pipeline did not curate directions.

reaction | equation | compartment | EC | gene rule | PMID
sedoheptulose-7-phosphate:D-glyceraldehyde-3-phosphate glycolaldehydetransferase | sedoheptulose 7-phosphate(2-) + 1-deoxy-1-imino-D-erythrose 4-phosphate ⇌ 3-amino-3-deoxy-D-fructose 6-phosphate + D-ribose 5-phosphate | intracellular | 2.2.1.-, 2.2.1.1 | BPTD_0994 | -

Subsystem: Biosynthesis of ansamycins